Fatty acid activation (endoplasmic reticular) in Homo sapiens
Subsystem of blankName (saracardoso/Metabolic_Models), a genome-scale metabolic model of Homo sapiens. It holds 55 reactions and 11 genes.

1. MAR02942, EC 6.2.1.3
   AMP + lauroyl-CoA + PPi => ATP + CoA + lauric acid  (endoplasmic reticulum)
   Genes: ACSL4 or ACSBG1 or ACSL3 or ACSBG2 or SLC27A2 or ACSL1 or ACSL6 or ACSL5 or MEIKIN Closed in the default model.

2. MAR02943, EC 6.2.1.3
   AMP + PPi + tridecanoyl-CoA => ATP + CoA + tridecylic acid  (endoplasmic reticulum)
   Genes: ACSL4 or ACSBG1 or ACSL3 or ACSBG2 or SLC27A2 or ACSL1 or ACSL6 or ACSL5 or MEIKIN Closed in the default model.

3. MAR02944, EC 6.2.1.3
   AMP + myristoyl-CoA + PPi => ATP + CoA + myristic acid  (endoplasmic reticulum)
   Genes: ACSL4 or ACSBG1 or ACSL3 or ACSBG2 or SLC27A2 or ACSL1 or ACSL6 or ACSL5 or MEIKIN Closed in the default model.

4. MAR02945, EC 6.2.1.3
   5-tetradecenoyl-CoA + AMP + PPi => ATP + CoA + physeteric acid  (endoplasmic reticulum)
   Genes: ACSL4 or ACSBG1 or ACSL3 or ACSBG2 or SLC27A2 or ACSL1 or ACSL6 or ACSL5 or MEIKIN Closed in the default model.

5. MAR02946, EC 6.2.1.3
   (9E)-tetradecenoic acid + ATP + CoA => (9E)-tetradecenoyl-CoA + AMP + PPi  (endoplasmic reticulum)
   Genes: ACSL4 or ACSBG1 or ACSL3 or ACSBG2 or SLC27A2 or ACSL1 or ACSL6 or ACSL5 or MEIKIN Closed in the default model.

6. MAR02947, EC 6.2.1.3
   (7Z)-tetradecenoic acid + ATP + CoA => (7Z)-tetradecenoyl-CoA + AMP + PPi  (endoplasmic reticulum)
   Genes: ACSL4 or ACSBG1 or ACSL3 or ACSBG2 or SLC27A2 or ACSL1 or ACSL6 or ACSL5 or MEIKIN Closed in the default model.

7. MAR02948, EC 6.2.1.3
   AMP + pentadecanoyl-CoA + PPi => ATP + CoA + pentadecylic acid  (endoplasmic reticulum)
   Genes: ACSL4 or ACSBG1 or ACSL3 or ACSBG2 or SLC27A2 or ACSL1 or ACSL6 or ACSL5 or MEIKIN Closed in the default model.

8. MAR02949, EC 6.2.1.3
   AMP + palmitoyl-CoA + PPi <=> ATP + CoA + palmitate  (endoplasmic reticulum)
   Genes: ACSL4 or ACSBG1 or ACSL3 or ACSBG2 or SLC27A2 or ACSL1 or ACSL6 or ACSL5 or MEIKIN
   Evidence: PMID 8584017, 10548543, 17379924, 17681178, 10548543

9. MAR02951, EC 6.2.1.3
   7-hexadecenoyl-CoA + AMP + PPi => 7-palmitoleic acid + ATP + CoA  (endoplasmic reticulum)
   Genes: ACSL4 or ACSBG1 or ACSL3 or ACSBG2 or SLC27A2 or ACSL1 or ACSL6 or ACSL5 or MEIKIN Closed in the default model.

10. MAR02952, EC 6.2.1.3
   AMP + palmitoleoyl-CoA + PPi => ATP + CoA + palmitolate  (endoplasmic reticulum)
   Genes: ACSL4 or ACSBG1 or ACSL3 or ACSBG2 or SLC27A2 or ACSL1 or ACSL6 or ACSL5 or MEIKIN
   Evidence: PMID 8584017, 9784915, 10479480 Closed in the default model.

11. MAR02954, EC 6.2.1.3
   AMP + heptadecanoyl-CoA + PPi => ATP + CoA + margaric acid  (endoplasmic reticulum)
   Genes: ACSL4 or ACSBG1 or ACSL3 or ACSBG2 or SLC27A2 or ACSL1 or ACSL6 or ACSL5 or MEIKIN Closed in the default model.

12. MAR02955, EC 6.2.1.3
   (10Z)-heptadecenoic acid + ATP + CoA => (10Z)-heptadecenoyl-CoA + AMP + PPi  (endoplasmic reticulum)
   Genes: ACSL4 or ACSBG1 or ACSL3 or ACSBG2 or SLC27A2 or ACSL1 or ACSL6 or ACSL5 or MEIKIN Closed in the default model.

13. MAR02956, EC 6.2.1.3
   9-heptadecenoyl-CoA + AMP + PPi => 9-heptadecylenic acid + ATP + CoA  (endoplasmic reticulum)
   Genes: ACSL4 or ACSBG1 or ACSL3 or ACSBG2 or SLC27A2 or ACSL1 or ACSL6 or ACSL5 or MEIKIN Closed in the default model.

14. MAR02957, EC 6.2.1.3
   AMP + PPi + stearoyl-CoA => ATP + CoA + stearate  (endoplasmic reticulum)
   Genes: ACSL4 or ACSBG1 or ACOT2 or ACSL3 or ACSBG2 or SLC27A2 or ACSL1 or ACSL6 or ACOT4 or ACSL5 or MEIKIN
   Evidence: PMID 8584017 Closed in the default model.

15. MAR02959, EC 6.2.1.3
   ATP + CoA + oleate => AMP + oleoyl-CoA + PPi  (endoplasmic reticulum)
   Genes: ACSL4 or ACSBG1 or ACSL3 or ACSBG2 or SLC27A2 or ACSL1 or ACSL6 or ACSL5 or MEIKIN
   Evidence: PMID 8584017 Closed in the default model.

16. MAR02961, EC 6.2.1.3
   (9E)-octadecenoyl-CoA + AMP + PPi => ATP + CoA + elaidate  (endoplasmic reticulum)
   Genes: ACSL4 or ACSBG1 or ACSL3 or ACSBG2 or SLC27A2 or ACSL1 or ACSL6 or ACSL5 or MEIKIN Closed in the default model.

17. MAR02962, EC 6.2.1.3
   (13Z)-octadecenoic acid + ATP + CoA => (13Z)-octadecenoyl-CoA + AMP + PPi  (endoplasmic reticulum)
   Genes: ACSL4 or ACSBG1 or ACSL3 or ACSBG2 or SLC27A2 or ACSL1 or ACSL6 or ACSL5 or MEIKIN Closed in the default model.

18. MAR02963, EC 6.2.1.3
   AMP + cis-vaccenoyl-CoA + PPi => ATP + cis-vaccenic acid + CoA  (endoplasmic reticulum)
   Genes: ACSL4 or ACSBG1 or ACSL3 or ACSBG2 or SLC27A2 or ACSL1 or ACSL6 or ACSL5 or MEIKIN Closed in the default model.

19. MAR02964, EC 6.2.1.3
   (6Z,9Z)-octadecadienoic acid + ATP + CoA => (6Z,9Z)-octadecadienoyl-CoA + AMP + PPi  (endoplasmic reticulum)
   Genes: ACSL4 or ACSBG1 or ACSL3 or ACSBG2 or SLC27A2 or ACSL1 or ACSL6 or ACSL5 or MEIKIN Closed in the default model.

20. MAR02965, EC 6.2.1.3
   AMP + nonadecanoyl-CoA + PPi => ATP + CoA + nonadecylic acid  (endoplasmic reticulum)
   Genes: ACSL4 or ACSBG1 or ACSL3 or ACSBG2 or SLC27A2 or ACSL1 or ACSL6 or ACSL5 or MEIKIN Closed in the default model.

21. MAR02966, EC 6.2.1.3
   AMP + eicosanoyl-CoA + PPi => ATP + CoA + eicosanoate  (endoplasmic reticulum)
   Genes: ACSL4 or ACSBG1 or ACSL3 or ACSBG2 or SLC27A2 or ACSL1 or ACSL6 or ACSL5 or MEIKIN Closed in the default model.

22. MAR02967, EC 6.2.1.3
   (11Z)-eicosenoyl-CoA + AMP + PPi => ATP + cis-gondoic acid + CoA  (endoplasmic reticulum)
   Genes: ACSL4 or ACSBG1 or ACSL3 or ACSBG2 or SLC27A2 or ACSL1 or ACSL6 or ACSL5 or MEIKIN Closed in the default model.

23. MAR02968, EC 6.2.1.3
   (13Z)-eicosenoic acid + ATP + CoA => (13Z)-eicosenoyl-CoA + AMP + PPi  (endoplasmic reticulum)
   Genes: ACSL4 or ACSBG1 or ACSL3 or ACSBG2 or SLC27A2 or ACSL1 or ACSL6 or ACSL5 or MEIKIN Closed in the default model.

24. MAR02969, EC 6.2.1.3
   9-eicosenoic acid + ATP + CoA => 9-eicosenoyl-CoA + AMP + PPi  (endoplasmic reticulum)
   Genes: ACSL4 or ACSBG1 or ACSL3 or ACSBG2 or SLC27A2 or ACSL1 or ACSL6 or ACSL5 or MEIKIN Closed in the default model.

25. MAR02970, EC 6.2.1.3
   (8Z,11Z)-eicosadienoyl-CoA + AMP + PPi => 8,11-eicosadienoic acid + ATP + CoA  (endoplasmic reticulum)
   Genes: ACSL4 or ACSBG1 or ACSL3 or ACSBG2 or SLC27A2 or ACSL1 or ACSL6 or ACSL5 or MEIKIN Closed in the default model.

26. MAR02971, EC 6.2.1.3
   (5Z,8Z,11Z)-eicosatrienoyl-CoA + AMP + PPi => ATP + CoA + mead acid  (endoplasmic reticulum)
   Genes: ACSL4 or ACSBG1 or ACSL3 or ACSBG2 or SLC27A2 or ACSL1 or ACSL6 or ACSL5 or MEIKIN Closed in the default model.

27. MAR02972, EC 6.2.1.3
   AMP + heneicosanoyl-CoA + PPi => ATP + CoA + henicosanoic acid  (endoplasmic reticulum)
   Genes: ACSL4 or ACSBG1 or ACSL3 or ACSBG2 or SLC27A2 or ACSL1 or ACSL6 or ACSL5 or MEIKIN Closed in the default model.

28. MAR02973, EC 6.2.1.3
   AMP + docosanoyl-CoA + PPi => ATP + behenic acid + CoA  (endoplasmic reticulum)
   Genes: ACSL4 or ACSBG1 or ACSL3 or ACSBG2 or SLC27A2 or ACSL1 or ACSL6 or ACSL5 or MEIKIN Closed in the default model.

29. MAR02974, EC 6.2.1.3
   (13Z)-docosenoyl-CoA + AMP + PPi => ATP + cis-erucic acid + CoA  (endoplasmic reticulum)
   Genes: ACSL4 or ACSBG1 or ACSL3 or ACSBG2 or SLC27A2 or ACSL1 or ACSL6 or ACSL5 or MEIKIN Closed in the default model.

30. MAR02975, EC 6.2.1.3
   (11Z)-docosenoyl-CoA + AMP + PPi => ATP + cis-cetoleic acid + CoA  (endoplasmic reticulum)
   Genes: ACSL4 or ACSBG1 or ACSL3 or ACSBG2 or SLC27A2 or ACSL1 or ACSL6 or ACSL5 or MEIKIN Closed in the default model.

31. MAR02976, EC 6.2.1.3
   AMP + PPi + tricosanoyl-CoA => ATP + CoA + tricosanoic acid  (endoplasmic reticulum)
   Genes: ACSL4 or ACSBG1 or ACSL3 or ACSBG2 or SLC27A2 or ACSL1 or ACSL6 or ACSL5 or MEIKIN Closed in the default model.

32. MAR02977, EC 6.2.1.3
   AMP + PPi + tetracosanoyl-CoA => ATP + CoA + lignocerate  (endoplasmic reticulum)
   Genes: ACSL4 or ACSBG1 or ACSL3 or ACSBG2 or SLC27A2 or ACSL1 or ACSL6 or ACSL5 or MEIKIN Closed in the default model.

33. MAR02978, EC 6.2.1.3
   (15Z)-tetracosenoyl-CoA + AMP + PPi => ATP + CoA + nervonic acid  (endoplasmic reticulum)
   Genes: ACSL4 or ACSBG1 or ACSL3 or ACSBG2 or SLC27A2 or ACSL1 or ACSL6 or ACSL5 or MEIKIN Closed in the default model.

34. MAR02979, EC 6.2.1.3
   AMP + hexacosanoyl-CoA + PPi => ATP + cerotic acid + CoA  (endoplasmic reticulum)
   Genes: ACSL4 or ACSBG1 or ACSL3 or ACSBG2 or SLC27A2 or ACSL1 or ACSL6 or ACSL5 or MEIKIN Closed in the default model.

35. MAR02980, EC 6.2.1.3
   AMP + hexacosenoyl-CoA + PPi => ATP + CoA + ximenic acid  (endoplasmic reticulum)
   Genes: ACSL4 or ACSBG1 or ACSL3 or ACSBG2 or SLC27A2 or ACSL1 or ACSL6 or ACSL5 or MEIKIN Closed in the default model.

36. MAR02981, EC 6.2.1.3
   AMP + linolenoyl-CoA + PPi => ATP + CoA + linolenate  (endoplasmic reticulum)
   Genes: ACSL4 or ACSBG1 or ACSL3 or ACSBG2 or SLC27A2 or ACSL1 or ACSL6 or ACSL5 or MEIKIN Closed in the default model.

37. MAR02982, EC 6.2.1.3
   (6Z,9Z,12Z,15Z)-octadecatetraenoyl-CoA + AMP + PPi <=> ATP + CoA + stearidonic acid  (endoplasmic reticulum)
   Genes: ACSL4 or ACSBG1 or ACSL3 or ACSBG2 or SLC27A2 or ACSL1 or ACSL6 or ACSL5 or MEIKIN

38. MAR02983, EC 6.2.1.3
   (8Z,11Z,14Z,17Z)-eicosatetraenoyl-CoA + AMP + PPi => ATP + CoA + omega-3-arachidonic acid  (endoplasmic reticulum)
   Genes: ACSL4 or ACSBG1 or ACSL3 or ACSBG2 or SLC27A2 or ACSL1 or ACSL6 or ACSL5 or MEIKIN Closed in the default model.

39. MAR02984, EC 6.2.1.3
   (5Z,8Z,11Z,14Z,17Z)-eicosapentaenoyl-CoA + AMP + PPi <=> ATP + CoA + EPA  (endoplasmic reticulum)
   Genes: ACSL4 or ACSBG1 or ACSL3 or ACSBG2 or SLC27A2 or ACSL1 or ACSL6 or ACSL5 or MEIKIN
   Evidence: PMID 10479480, 9784915, 10479480, 9784915

40. MAR02985, EC 6.2.1.3
   (7Z,10Z,13Z,16Z,19Z)-docosapentaenoyl-CoA + AMP + PPi => ATP + CoA + DPA  (endoplasmic reticulum)
   Genes: ACSL4 or ACSBG1 or ACSL3 or ACSBG2 or SLC27A2 or ACSL1 or ACSL6 or ACSL5 or MEIKIN Closed in the default model.

41. MAR02986, EC 6.2.1.3
   (9Z,12Z,15Z,18Z,21Z)-TPA + ATP + CoA => (9Z,12Z,15Z,18Z,21Z)-tetracosapentaenoyl-CoA + AMP + PPi  (endoplasmic reticulum)
   Genes: ACSL4 or ACSBG1 or ACSL3 or ACSBG2 or SLC27A2 or ACSL1 or ACSL6 or ACSL5 or MEIKIN Closed in the default model.

42. MAR02987, EC 6.2.1.3
   (6Z,9Z,12Z,15Z,18Z,21Z)-THA + ATP + CoA => (6Z,9Z,12Z,15Z,18Z,21Z)-tetracosahexaenoyl-CoA + AMP + PPi  (endoplasmic reticulum)
   Genes: ACSL4 or ACSBG1 or ACSL3 or ACSBG2 or SLC27A2 or ACSL1 or ACSL6 or ACSL5 or MEIKIN
   Evidence: PMID 9784915, 9784915 Closed in the default model.

43. MAR02988, EC 6.2.1.3
   (4Z,7Z,10Z,13Z,16Z,19Z)-docosahexaenoyl-CoA + AMP + PPi => ATP + CoA + DHA  (endoplasmic reticulum)
   Genes: ACSL4 or ACSBG1 or ACSL3 or ACSBG2 or SLC27A2 or ACSL1 or ACSL6 or ACSL5 or MEIKIN Closed in the default model.

44. MAR02989, EC 6.2.1.3
   (11Z,14Z,17Z)-eicosatrienoic acid + ATP + CoA => (11Z,14Z,17Z)-eicosatrienoyl-CoA + AMP + PPi  (endoplasmic reticulum)
   Genes: ACSL4 or ACSBG1 or ACSL3 or ACSBG2 or SLC27A2 or ACSL1 or ACSL6 or ACSL5 or MEIKIN Closed in the default model.

45. MAR02990, EC 6.2.1.3
   13,16,19-docosatrienoic acid + ATP + CoA => 13,16,19-docosatrienoyl-CoA + AMP + PPi  (endoplasmic reticulum)
   Genes: ACSL4 or ACSBG1 or ACSL3 or ACSBG2 or SLC27A2 or ACSL1 or ACSL6 or ACSL5 or MEIKIN Closed in the default model.

46. MAR02991, EC 6.2.1.3
   AMP + linoleoyl-CoA + PPi <=> ATP + CoA + linoleate  (endoplasmic reticulum)
   Genes: ACSL4 or ACSBG1 or ACSL3 or ACSBG2 or SLC27A2 or ACSL1 or ACSL6 or ACSL5 or MEIKIN
   Evidence: PMID 8584017

47. MAR02992, EC 6.2.1.3
   AMP + gamma-linolenoyl-CoA + PPi => ATP + CoA + gamma-linolenate  (endoplasmic reticulum)
   Genes: ACSL4 or ACSBG1 or ACSL3 or ACSBG2 or SLC27A2 or ACSL1 or ACSL6 or ACSL5 or MEIKIN
   Evidence: PMID 8584017 Closed in the default model.

48. MAR02994, EC 6.2.1.3
   AMP + dihomo-gamma-linolenoyl-CoA + PPi <=> ATP + CoA + dihomo-gamma-linolenate  (endoplasmic reticulum)
   Genes: ACSL4 or ACSBG1 or ACSL3 or ACSBG2 or SLC27A2 or ACSL1 or ACSL6 or ACSL5 or MEIKIN

49. MAR02996, EC 6.2.1.3
   AMP + arachidonyl-CoA + PPi => arachidonate + ATP + CoA  (endoplasmic reticulum)
   Genes: ACSL4 or ACSBG1 or ACSL3 or ACSBG2 or SLC27A2 or ACSL1 or ACSL6 or ACSL5 or MEIKIN
   Evidence: PMID 8584017, 12525535, 11889465 Closed in the default model.

50. MAR02998, EC 6.2.1.3
   (7Z,10Z,13Z,16Z)-docosatetraenoyl-CoA + AMP + PPi => adrenic acid + ATP + CoA  (endoplasmic reticulum)
   Genes: ACSL4 or ACSBG1 or ACSL3 or ACSBG2 or SLC27A2 or ACSL1 or ACSL6 or ACSL5 or MEIKIN Closed in the default model.

51. MAR02999, EC 6.2.1.3
   (9Z,12Z,15Z,18Z)-TTA + ATP + CoA => (9Z,12Z,15Z,18Z)-tetracosatetraenoyl-CoA + AMP + PPi  (endoplasmic reticulum)
   Genes: ACSL4 or ACSBG1 or ACSL3 or ACSBG2 or SLC27A2 or ACSL1 or ACSL6 or ACSL5 or MEIKIN Closed in the default model.

52. MAR03000, EC 6.2.1.3
   (6Z,9Z,12Z,15Z,18Z)-TPA + ATP + CoA => (6Z,9Z,12Z,15Z,18Z)-tetracosapentaenoyl-CoA + AMP + PPi  (endoplasmic reticulum)
   Genes: ACSL4 or ACSBG1 or ACSL3 or ACSBG2 or SLC27A2 or ACSL1 or ACSL6 or ACSL5 or MEIKIN
   Evidence: PMID 10479480, 9784915, 10479480, 9784915 Closed in the default model.

53. MAR03001, EC 6.2.1.3
   (4Z,7Z,10Z,13Z,16Z)-DPA + ATP + CoA => (4Z,7Z,10Z,13Z,16Z)-docosapentaenoyl-CoA + AMP + PPi  (endoplasmic reticulum)
   Genes: ACSL4 or ACSBG1 or ACSL3 or ACSBG2 or SLC27A2 or ACSL1 or ACSL6 or ACSL5 or MEIKIN Closed in the default model.

54. MAR03002, EC 6.2.1.3
   (11Z,14Z)-eicosadienoic acid + ATP + CoA => (11Z,14Z)-eicosadienoyl-CoA + AMP + PPi  (endoplasmic reticulum)
   Genes: ACSL4 or ACSBG1 or ACSL3 or ACSBG2 or SLC27A2 or ACSL1 or ACSL6 or ACSL5 or MEIKIN Closed in the default model.

55. MAR03003, EC 6.2.1.3
   (13Z,16Z)-docosadienoic acid + ATP + CoA => (13Z,16Z)-docosadienoyl-CoA + AMP + PPi  (endoplasmic reticulum)
   Genes: ACSL4 or ACSBG1 or ACSL3 or ACSBG2 or SLC27A2 or ACSL1 or ACSL6 or ACSL5 or MEIKIN Closed in the default model.

Genes: ACSL4, ACSBG1, ACSL3, ACSBG2, SLC27A2, ACSL1, ACSL6, ACSL5, MEIKIN, ACOT2, ACOT4